One subsystem of SRR9205777.asm1 (Gibbons-Lab/2021_microbiome_course_data), a genome-scale metabolic model of an organism or community that the file does not name: 8 reactions and 7 genes.
The model file names no subsystems; reactions are grouped by the subsystem or pathway that their identifiers have in BiGG, VMH, KEGG or MetaCyc, so a group may be only a fragment of its pathway.

- Trans-2-Methylbut-2-enoyl-CoA + H2O -> (S)-3-Hydroxy-2-methylbutyryl-CoA in the cytosol. 2 Methylprop 2 enoyl CoA  2 Methylbut 2 enoyl CoA (EC 4.2.1.17), encoded by k141_65_70.
- (S)-3-Hydroxy-2-methylbutyryl-CoA + Nicotinamide adenine dinucleotide <-> 2-Methyl-3-acetoacetyl-CoA + H+ + Nicotinamide adenine dinucleotide - reduced in the cytosol. 3 hydroxyacyl CoA dehydrogenase  2 Methylacetoacetyl CoA (EC 1.1.1.178, 1.1.1.35), encoded by k141_31_143.
- 2-Methyl-3-acetoacetyl-CoA + Coenzyme A -> Acetyl-CoA + Propanoyl-CoA in the cytosol. 2-Methylacetyl-CoA thiolase (EC 2.3.1.16, 2.3.1.9), no gene assigned.
- 3-Methylbut-2-enoyl-CoA + ATP + Bicarbonate -> 3-Methylglutaconyl-CoA + ADP + H+ + Phosphate in the cytosol. Methylcrotonoyl-CoA carboxylase (EC 6.4.1.4), encoded by k141_25_89.
- 3-Methylglutaconyl-CoA + H2O <-> Hydroxymethylglutaryl CoA in the cytosol. Methylglutaconyl-CoA hydratase (EC 4.2.1.18), no gene assigned.
- 4-Methyl-2-oxopentanoate + Coenzyme A + Nicotinamide adenine dinucleotide <-> CO2 + Isovaleryl-CoA + Nicotinamide adenine dinucleotide - reduced in the cytosol. 2-oxoisovalerate dehydrogenase (acylating; 4-methyl-2-oxopentaoate) (EC 1.2.1.25), encoded by (k141_25_186 and k141_27_69) or (k141_27_69 and k141_27_70) or (k141_27_69 and k141_78_26) or (k141_25_186 and k141_27_69 and k141_27_70) or (k141_27_69 and k141_27_70 and k141_78_26).
- 3-Methyl-2-oxobutanoate + Coenzyme A + Nicotinamide adenine dinucleotide -> CO2 + Isobutyryl-CoA + Nicotinamide adenine dinucleotide - reduced in the cytosol. 2-oxoisovalerate dehydrogenase (acylating; 3-methyl-2-oxobutanoate) (EC 1.2.1.25), encoded by (k141_25_186 and k141_27_69) or (k141_27_69 and k141_27_70) or (k141_27_69 and k141_78_26) or (k141_25_186 and k141_27_69 and k141_27_70) or (k141_27_69 and k141_27_70 and k141_78_26).
- (S)-3-Methyl-2-oxopentanoate + Coenzyme A + Nicotinamide adenine dinucleotide -> 2-Methylbutanoyl-CoA + CO2 + Nicotinamide adenine dinucleotide - reduced in the cytosol. 2-oxoisovalerate dehydrogenase (acylating; 3-methyl-2-oxopentanoate) (EC 1.2.1.25), encoded by (k141_25_186 and k141_27_69) or (k141_27_69 and k141_27_70) or (k141_27_69 and k141_78_26) or (k141_25_186 and k141_27_69 and k141_27_70) or (k141_27_69 and k141_27_70 and k141_78_26).

Subsystem: Valine, leucine and isoleucine degradation